Path2Models BMID000000142170: Nitrogen metabolism
Organism: Clostridium stercorarium subsp. stercorarium (strain ATCC 35414 / DSM 8532 / NCIMB 11754)
11 reactions and 10 genes.
The model assigns no subsystems; reactions are grouped by the KEGG pathway of their KEGG reaction, so a group may be only a fragment of its pathway. Arrows are two-way because the pipeline did not curate directions.

1. L-Glutamate:ammonia ligase (ADP-forming) (MNXR32767_i), EC 6.3.1.2
   H(+) + L-glutamine zwitterion + ADP + phosphate ⇌ NH4(+) + ATP + L-glutamate  (intracellular)
   Genes: Cst_c17780 or Cst_c17850 or Cst_c19160
   KEGG R00253

2. L-Glutamate:NADP+ oxidoreductase (transaminating) (MNXR31609_i), EC 1.4.1.13
   H(+) + 2-oxoglutarate + L-glutamine zwitterion + NADPH ⇌ NADP(+) + 2 L-glutamate  (intracellular)
   Genes: Cst_c05270 or Cst_c09920 or Cst_c17750
   KEGG R00114

3. L-glutamate:NAD+ oxidoreductase (transaminating) (MNXR31608_i), EC 1.4.1.14
   H(+) + NADH(2-) + 2-oxoglutarate + L-glutamine zwitterion ⇌ NAD(+) + 2 L-glutamate  (intracellular)
   Genes: Cst_c05270 or Cst_c09920 or Cst_c17750
   KEGG R00093

4. L-glutamate:NAD+ oxidoreductase (deaminating) (MNXR32818_i), EC 1.4.1.2, 1.4.1.3, 1.4.1.4
   H2O + NAD(+) + L-glutamate ⇌ H(+) + NADH(2-) + NH4(+) + 2-oxoglutarate  (intracellular)
   Genes: Cst_c09920 or Cst_c05270
   KEGG R00243

5. L-Glutamate:NADP+ oxidoreductase (deaminating) (MNXR33333_i), EC 1.4.1.13, 1.4.1.2, 1.4.1.3, 1.4.1.4
   H2O + NADP(+) + L-glutamate ⇌ H(+) + NH4(+) + 2-oxoglutarate + NADPH  (intracellular)
   Genes: Cst_c09920 or Cst_c05270
   KEGG R00248

6. NIRBD-RXN.c (MNXR55793_i), EC 1.6.6.-, 1.7.1.4
   5 H(+) + 3 NADH(2-) + nitrite ⇌ NH4(+) + 2 H2O + 3 NAD(+)  (intracellular)
   Genes: Cst_c18760
   KEGG R00787

7. Nitrite reductase (NAD(P)H) (MNXR55794_i), EC 1.7.1.4
   5 H(+) + nitrite + 3 NADPH ⇌ NH4(+) + 2 H2O + 3 NADP(+)  (intracellular)
   Genes: Cst_c18760
   KEGG R00789

8. reduced ferredoxin:dinitrogen oxidoreductase (ATP-hydrolysing) (MNXR56267_i), EC 1.18.6.1
   8 H(+) + 8 reduced ferredoxin + 16 H2O + 16 ATP + dinitrogen ⇌ 2 NH4(+) + 8 oxidized ferredoxin + 16 ADP + 16 phosphate + H2  (intracellular)
   Genes: Cst_c19800 or Cst_c19810 or Cst_c19880
   KEGG R05185

9. Ammonia:ferredoxin oxidoreductase (MNXR56716_i), EC 1.7.7.1
   7 H(+) + nitrite + 6 reduced ferredoxin ⇌ NH4(+) + 6 oxidized ferredoxin + 2 H2O  (intracellular)
   Genes: Cst_c18760
   KEGG R00790

10. Reduced flavodoxin:dinitrogen oxidoreductase (ATP-hydrolysing) (MNXR59798_i), EC 1.19.6.1
   H2O + ATP + 6 a reduced flavodoxin + dinitrogen ⇌ 2 NH4(+) + 6 an oxidized flavodoxin + ADP + phosphate  (intracellular)
   Genes: Cst_c19800 or Cst_c19810 or Cst_c19880
   KEGG R05186

11. ammonia:ferricytochrome-c oxidoreductase (MNXR16264_i), EC 1.7.2.2
   6 H(+) + nitrite + 6 ferrocytochrome c ⇌ NH4(+) + 2 H2O + 6 ferricytochrome c  (intracellular)
   Genes: Cst_c18760
   KEGG R05712

Genes: Cst_c05270, Cst_c09920, Cst_c17750, Cst_c17780, Cst_c17850, Cst_c19160, Cst_c18760, Cst_c19800, Cst_c19810, Cst_c19880